One subsystem of protein (wtscott31/megasphaera-mjr8396c-gem), a genome-scale metabolic model of Bifidobacterium adolescentis: 20 reactions and 5 genes.

reaction | equation | compartment | EC | gene rule | PMID
Ethanol:NAD+ oxidoreductase | NAD + Ethanol ⇌ H+ + NADH + Acetaldehyde | cytosol | 1.1.1.1 | WP_003808254.1 or WP_038444075.1 | -
acetaldehyde:NAD+ oxidoreductase (CoA-acetylating) | NAD + CoA + Acetaldehyde ⇌ H+ + NADH + Acetyl-CoA | cytosol | 1.2.1.10 | WP_038444075.1 | -
Glycerol:NAD+ oxidoreductase | NAD + Glycerol ⇌ H+ + NADH + D-Glyceraldehyde | cytosol | 1.1.1.1 | WP_003808254.1 or WP_034984259.1 or WP_038444075.1 or WP_038445184.1 or WP_038445431.1 | -
butanal:NAD+ oxidoreductase (CoA-acylating) | NAD + CoA + Butanal ⇌ H+ + NADH + Butyryl-CoA | cytosol | 1.2.1.10 | WP_038444075.1 | -
Retinol:NAD+ oxidoreductase | NAD + Retinol ⇌ H+ + NADH + Retinal | cytosol | 1.1.1.1 | WP_003808254.1 or WP_038444075.1 | -
(R)-Mevalonate:NAD+ oxidoreductase | NADH + Mevaldate → NAD + Mevalonic acid | cytosol | 1.1.1.1 | WP_003808254.1 or WP_038444075.1 | -
Propane-1,3-diol:NAD+ 1-oxidoreductase | H+ + NADH + Propanal ⇌ NAD + Optal | cytosol | 1.1.1.1 | WP_003808254.1 or WP_038444075.1 | -
Phenylethylalcohol:NAD+ oxidoreductase | NAD + 2-phenylethanol ⇌ H+ + NADH + alpha-Tolualdehyde | cytosol | 1.1.1.1 | WP_003808254.1 or WP_038444075.1 | -
4-Hydroxyphenylethanol:NAD+ oxidoreductase | NAD + Tyrosol ⇌ H+ + NADH + 4-Hydroxyphenylacetaldehyde | cytosol | 1.1.1.1 | WP_003808254.1 or WP_038444075.1 | -
rxn03282 | NAD + 5beta-Cholestane-3alpha,7alpha,26-triol ⇌ H+ + NADH + 3alpha,7alpha-Dihydroxy-5beta-cholestan-26-al | cytosol | 1.1.1.1 | WP_003808254.1 or WP_038444075.1 | -
3,4-Dihydroxyphenylethyleneglycol:NAD+ oxidoreductase | NAD + 3,4-Dihydroxyphenylethyleneglycol ⇌ H+ + NADH + 3,4-Dihydroxymandelaldehyde | cytosol | 1.1.1.1 | WP_003808254.1 or WP_038444075.1 | -
3-Methylbutanol:NAD(P) oxidoreductase | NAD + Isoamyl alcohol ⇌ H+ + NADH + 3-Methylbutanal | cytosol | 1.1.1.1 | WP_003808254.1 or WP_038444075.1 | -
1-hydroxymethylnaphthalene:NAD+ oxidoreductase | NAD + 1-Naphthalenemethanol ⇌ H+ + NADH + 1-Naphthaldehyde | cytosol | 1.1.1.1 | WP_003808254.1 or WP_038444075.1 | -
(2-naphthyl)methanol:NAD+ oxidoreductase | NAD + (2-Naphthyl)methanol ⇌ H+ + NADH + 2-Naphthaldehyde | cytosol | 1.1.1.1 | WP_003808254.1 or WP_038444075.1 | -
Trichloroethanol:NAD+ oxidoreductase | H+ + NADH + Chloral hydrate → H2O + NAD + Trichloroethanol | cytosol | 1.1.1.1 | WP_003808254.1 or WP_038444075.1 | -
alcophosphamide:NAD+ oxidoreductase | H+ + NADH + Aldophosphamide ⇌ NAD + Alcophosphamide | cytosol | 1.1.1.1 | WP_003808254.1 or WP_038444075.1 | -
2-phenyl-1,3-propanediol monocarbamate:NAD+ oxidoreductase | NAD + 2-Phenyl-1,3-propanediol monocarbamate ⇌ H+ + NADH + 3-Carbamoyl-2-phenylpropionaldehyde | cytosol | 1.1.1.1 | WP_003808254.1 or WP_038444075.1 | -
4-hydroxy-5-phenyltetrahydro-1,3-oxazin-2-one:NAD+ oxidoreductase | NAD + 4-Hydroxy-5-phenyltetrahydro-1,3-oxazin-2-one ⇌ H+ + NADH + 5-Phenyl-1,3-oxazinane-2,4-dione | cytosol | 1.1.1.1 | WP_003808254.1 or WP_038444075.1 | -
trans-3-Chloro-2-propene-1-ol:NAD+ oxidoreductase | NAD + trans-3-Chloro-2-propene-1-ol ⇌ H+ + NADH + 3-Chloroallyl aldehyde | cytosol | 1.1.1.1 | WP_003808254.1 or WP_038444075.1 | -
cis-3-Chloro-2-propene-1-ol:NAD+ oxidoreductase | NAD + cis-3-Chloro-2-propene-1-ol ⇌ H+ + NADH + cis-3-Chloroallyl aldehyde | cytosol | 1.1.1.1 | WP_003808254.1 or WP_038444075.1 | -

Subsystem: pyruvate fermentation to ethanol III